One subsystem of 1316413.3 (emmamglass/Bacterial_Pathogens_GENRE_Database), a genome-scale metabolic model of Streptococcus salivarius: 3 reactions and 1 gene.
The model file names no subsystems; reactions are grouped by the subsystem or pathway that their identifiers have in BiGG, VMH, KEGG or MetaCyc, so a group may be only a fragment of its pathway.
Identifiers like nsi:A6J88_06940 are KEGG genes, often of other species, which seem to stand in for this genome's matching genes.

1. rxn07804, EC 1.-.-.-
   Trinitrotoluene + 2 NADPH + 2 H+ <-> 4-Hydroxylamino-2,6-dinitrotoluene + H2O + 2 NADP  (cytosol)
   Genes: nsi:A6J88_06940

2. rxn07807, EC 1.-.-.-
   2 NADH + 2 H+ + Trinitrotoluene <-> H2O + 2 NAD + 4-Hydroxylamino-2,6-dinitrotoluene  (cytosol)
   Genes: nsi:A6J88_06940

3. rxn07832, EC 1.-.-.-
   2 NADH + 2 H+ + Trinitrotoluene <-> 2-Hydroxylamino-4,6-dinitrotoluene + H2O + 2 NAD  (cytosol)
   Genes: nsi:A6J88_06940

Subsystem: Nitrotoluene degradation